Pathway: Biosynthesis of cofactors - Erythrobacter litoralis DSM 8509
KEGG pathway elq01240
Organism: Erythrobacter litoralis DSM 8509 (Prokaryotes > Bacteria > Alphaproteobacteria > Erythrobacter)
The steps and any description are KEGG's general ones. This genome's genes are matched to them by orthology.
Class: Pathway map

[Pyrimidine ribonucleotide biosynthesis, UMP => UDP/UTP,CDP/CTP (module M00052, complete in this genome)]
Step 1: UMP <=> UDP. ATP + UMP <=> ADP + UDP (R00158, EC 2.7.4.22). Catalysed by uridylate kinase: Ga0102493_112913.
Step 2: UDP <=> UTP. ATP + UDP <=> ADP + UTP (R00156, EC 2.7.4.6). Catalysed by nucleoside-diphosphate kinase: ndk (Ga0102493_112003).
Step 3: UTP => CTP. ATP + UTP + Ammonia <=> ADP + Orthophosphate + CTP (R00571, EC 6.3.4.2). Catalysed by CTP synthase: pyrG (Ga0102493_112457). Alternatively: ATP + UTP + L-Glutamine + H2O <=> ADP + Orthophosphate + CTP + L-Glutamate (R00573, EC 6.3.4.2). Catalysed by CTP synthase: pyrG.
Step 4: CTP <=> CDP. ATP + CDP <=> ADP + CTP (R00570, EC 2.7.4.6). Catalysed by nucleoside-diphosphate kinase: ndk.

[NAD biosynthesis, aspartate => quinolinate => NAD (module M00115, complete in this genome)]
Step 1: L-Aspartate => Iminoaspartate. L-Aspartate + Oxygen <=> Iminoaspartate + Hydrogen peroxide (R00481, EC 1.4.3.16). Catalysed by L-aspartate oxidase: Ga0102493_11691.
Step 2: Iminoaspartate => Quinolinate. Quinolinate + 2 H2O + Orthophosphate <=> Iminoaspartate + Glycerone phosphate (R04292, EC 2.5.1.72). Catalysed by quinolinate synthase: Ga0102493_11394.
Step 3: Quinolinate => Nicotinate D-ribonucleotide. Nicotinate D-ribonucleotide + Diphosphate + CO2 <=> Quinolinate + 5-Phospho-alpha-D-ribose 1-diphosphate (R03348, EC 2.4.2.19). Catalysed by nicotinate-nucleotide pyrophosphorylase (carboxylating): Ga0102493_11868.
Step 4: Nicotinate D-ribonucleotide => Deamino-NAD+. ATP + Nicotinate D-ribonucleotide <=> Diphosphate + Deamino-NAD+ (R03005, EC 2.7.7.18). Catalysed by nicotinate-nucleotide adenylyltransferase: Ga0102493_11984.
Step 5: Deamino-NAD+ => NAD+. ATP + Deamino-NAD+ + L-Glutamine + H2O <=> AMP + Diphosphate + NAD+ + L-Glutamate (R00257, EC 6.3.5.1). Catalysed by NAD+ synthase (glutamine-hydrolysing): Ga0102493_112107.

[Coenzyme A biosynthesis, pantothenate => CoA (module M00120, complete in this genome)]
Step 1: Pantothenate => D-4'-Phosphopantothenate. ATP + Pantothenate <=> ADP + D-4'-Phosphopantothenate (R03018, EC 2.7.1.33). Catalysed by type III pantothenate kinase: Ga0102493_112429.
Step 2: D-4'-Phosphopantothenate => (R)-4'-Phosphopantothenoyl-L-cysteine. CTP + D-4'-Phosphopantothenate + L-Cysteine <=> CMP + Diphosphate + (R)-4'-Phosphopantothenoyl-L-cysteine (R04231, EC 6.3.2.5). Catalysed by phosphopantothenoylcysteine decarboxylase / phosphopantothenate---cysteine ligase: Ga0102493_111463.
Step 3: (R)-4'-Phosphopantothenoyl-L-cysteine => Pantetheine 4'-phosphate. (R)-4'-Phosphopantothenoyl-L-cysteine <=> Pantetheine 4'-phosphate + CO2 (R03269, EC 4.1.1.36). Catalysed by phosphopantothenoylcysteine decarboxylase / phosphopantothenate---cysteine ligase: Ga0102493_111463.
Step 4: Pantetheine 4'-phosphate => Dephospho-CoA. ATP + Pantetheine 4'-phosphate <=> Diphosphate + Dephospho-CoA (R03035, EC 2.7.7.3). Catalysed by pantetheine-phosphate adenylyltransferase: Ga0102493_112636.
Step 5: Dephospho-CoA => CoA. ATP + Dephospho-CoA <=> ADP + CoA (R00130, EC 2.7.1.24). Catalysed by dephospho-CoA kinase: Ga0102493_11934.

[Molybdenum cofactor biosynthesis, GTP => molybdenum cofactor (module M00880, complete in this genome)]
Step 1: GTP => (8S)-3',8-Cyclo-7,8-dihydroguanosine 5'-triphosphate. GTP + S-Adenosyl-L-methionine + Reduced acceptor <=> (8S)-3',8-Cyclo-7,8-dihydroguanosine 5'-triphosphate + 5'-Deoxyadenosine + L-Methionine + Acceptor (R09394, EC 4.1.99.22). Catalysed by GTP 3',8-cyclase: Ga0102493_113077.
Step 2: (8S)-3',8-Cyclo-7,8-dihydroguanosine 5'-triphosphate => Precursor Z. (8S)-3',8-Cyclo-7,8-dihydroguanosine 5'-triphosphate + H2O <=> Precursor Z + Diphosphate (R11372, EC 4.6.1.17). Catalysed by cyclic pyranopterin monophosphate synthase: Ga0102493_112447.
Step 3: Precursor Z => Molybdopterin. Precursor Z + 2 Thiocarboxy-[sulfur-carrier protein] <=> Molybdopterin + 2 Sulfur-carrier protein (R09395, EC 2.8.1.12). Catalysed by molybdopterin synthase catalytic subunit: Ga0102493_113075.
Step 4: Molybdopterin => Adenylated molybdopterin. ATP + Molybdopterin <=> Diphosphate + Adenylated molybdopterin (R09726, EC 2.7.7.75). Catalysed by molybdopterin adenylyltransferase: Ga0102493_112363.
Step 5: Adenylated molybdopterin => Molybdoenzyme molybdenum cofactor. Adenylated molybdopterin + Molybdate <=> Molybdoenzyme molybdenum cofactor + AMP + H2O (R09735, EC 2.10.1.1). Catalysed by molybdopterin molybdotransferase: Ga0102493_112446.

[Adenine ribonucleotide biosynthesis, IMP => ADP,ATP (module M00049, complete in this genome)]
Step 1: IMP => N6-(1,2-Dicarboxyethyl)-AMP. GTP + IMP + L-Aspartate <=> GDP + Orthophosphate + N6-(1,2-Dicarboxyethyl)-AMP (R01135, EC 6.3.4.4). Catalysed by adenylosuccinate synthase: purA (Ga0102493_11120).
Step 2: N6-(1,2-Dicarboxyethyl)-AMP => AMP. N6-(1,2-Dicarboxyethyl)-AMP <=> Fumarate + AMP (R01083, EC 4.3.2.2). Catalysed by adenylosuccinate lyase: Ga0102493_112247.
Step 3: AMP => ADP. ATP + AMP <=> 2 ADP (R00127, EC 2.7.4.3). Catalysed by adenylate kinase: Ga0102493_112170.
Step 4: ADP => ATP. ATP + NDP <=> ADP + Nucleoside triphosphate (R00331, EC 2.7.4.6). Catalysed by nucleoside-diphosphate kinase: ndk.

[Lipoic acid biosynthesis, plants and bacteria, octanoyl-ACP => dihydrolipoyl-E2/H (module M00881, complete in this genome)]
Step 1: Octanoyl-[acp] => [Lipoyl-carrier protein E2]-N6-octanoyl-L-lysine. Octanoyl-[acp] + Lipoyl-carrier protein E2 <=> [Lipoyl-carrier protein E2]-N6-octanoyl-L-lysine + Acyl-carrier protein (R12427, EC 2.3.1.181). Catalysed by lipoyl(octanoyl) transferase: Ga0102493_11399.
Step 2: [Lipoyl-carrier protein E2]-N6-octanoyl-L-lysine => Enzyme N6-(dihydrolipoyl)lysine. [Lipoyl-carrier protein E2]-N6-octanoyl-L-lysine + [Fe-S] cluster scaffold protein carrying a [4Fe-4S]2+ cluster + 2 S-Adenosyl-L-methionine + 2 Reduced [2Fe-2S] ferredoxin + 8 H+ <=> Enzyme N6-(dihydrolipoyl)lysine + [Fe-S] cluster scaffold protein + 2 Hydrogen sulfide + 4 Fe2+ + 2 L-Methionine + 2 5'-Deoxyadenosine + 2 Oxidized [2Fe-2S] ferredoxin (R12423, EC 2.8.1.8). Catalysed by lipoyl synthase: Ga0102493_112492.
Step 3: From the substrate of step 1: Octanoyl-[acp] => [Glycine cleavage system H]-N6-octanoyl-L-lysine. Octanoyl-[acp] + Glycine cleavage system H <=> [Glycine cleavage system H]-N6-octanoyl-L-lysine + Acyl-carrier protein (R12428, EC 2.3.1.181). Catalysed by lipoyl(octanoyl) transferase: Ga0102493_11399.
Step 4: [Glycine cleavage system H]-N6-octanoyl-L-lysine => Dihydrolipoylprotein. [Glycine cleavage system H]-N6-octanoyl-L-lysine + [Fe-S] cluster scaffold protein carrying a [4Fe-4S]2+ cluster + 2 S-Adenosyl-L-methionine + 2 Reduced [2Fe-2S] ferredoxin + 8 H+ <=> Dihydrolipoylprotein + [Fe-S] cluster scaffold protein + 2 Hydrogen sulfide + 4 Fe2+ + 2 L-Methionine + 2 5'-Deoxyadenosine + 2 Oxidized [2Fe-2S] ferredoxin (R12424, EC 2.8.1.8). Catalysed by lipoyl synthase: Ga0102493_112492.

[Glutathione biosynthesis, glutamate => glutathione (module M00118, complete in this genome)]
Step 1: L-Glutamate => gamma-L-Glutamyl-L-cysteine. ATP + L-Glutamate + L-Cysteine <=> ADP + Orthophosphate + gamma-L-Glutamyl-L-cysteine (R00894, EC 6.3.2.2). Catalysed by glutamate---cysteine ligase: Ga0102493_113054.
Step 2: gamma-L-Glutamyl-L-cysteine => Glutathione. ATP + gamma-L-Glutamyl-L-cysteine + Glycine <=> ADP + Orthophosphate + Glutathione (R00497, EC 6.3.2.3). Catalysed by glutathione synthase: Ga0102493_112542.

[Heme biosynthesis, plants and bacteria, glutamate => heme (module M00121, partly present)]
Step 1: L-Glutamate => L-Glutamyl-tRNA(Glu). tRNA(Glu) + L-Glutamate + ATP <=> L-Glutamyl-tRNA(Glu) + Diphosphate + AMP (R05578, EC 6.1.1.17). Catalysed by glutamyl-tRNA synthetase: Ga0102493_111301, Ga0102493_112440.
Step 2: L-Glutamyl-tRNA(Glu) => (S)-4-Amino-5-oxopentanoate. Reaction R04109. No gene is listed for this step.
Step 3: (S)-4-Amino-5-oxopentanoate => 5-Aminolevulinate. Reaction R02272. No gene is listed for this step.
Step 4: 5-Aminolevulinate => Porphobilinogen. 2 5-Aminolevulinate <=> Porphobilinogen + 2 H2O (R00036, EC 4.2.1.24). Catalysed by porphobilinogen synthase: Ga0102493_11968.
Step 5: Porphobilinogen => Hydroxymethylbilane. 4 Porphobilinogen + H2O <=> Hydroxymethylbilane + 4 Ammonia (R00084, EC 2.5.1.61). Catalysed by hydroxymethylbilane synthase: Ga0102493_111950.
Step 6: Hydroxymethylbilane => Uroporphyrinogen III. Hydroxymethylbilane <=> Uroporphyrinogen III + H2O (R03165, EC 4.2.1.75). Catalysed by uroporphyrinogen-III synthase: Ga0102493_111951.
Step 7: Uroporphyrinogen III => Coproporphyrinogen III. Uroporphyrinogen III <=> Coproporphyrinogen III + 4 CO2 (R03197, EC 4.1.1.37). Catalysed by uroporphyrinogen decarboxylase: Ga0102493_11938.
Step 8: Coproporphyrinogen III => Protoporphyrinogen IX. Coproporphyrinogen III + Oxygen <=> Protoporphyrinogen IX + 2 CO2 + 2 H2O (R03220, EC 1.3.3.3). Catalysed by coproporphyrinogen III oxidase: Ga0102493_111732. Alternatively: Coproporphyrinogen III + 2 S-Adenosyl-L-methionine <=> Protoporphyrinogen IX + 2 CO2 + 2 L-Methionine + 2 5'-Deoxyadenosine (R06895, EC 1.3.98.3). Catalysed by oxygen-independent coproporphyrinogen III oxidase: Ga0102493_111787.
Step 9: Protoporphyrinogen IX => Protoporphyrin. Protoporphyrinogen IX + 3 Acceptor <=> Protoporphyrin + 3 Reduced acceptor (R12605, EC 1.3.99.-). Catalysed by protoporphyrinogen IX oxidase: Ga0102493_11939.
Step 10: Protoporphyrin => Heme. Protoporphyrin + Fe2+ <=> Heme + 2 H+ (R00310, EC 4.98.1.1). Catalysed by protoporphyrin/coproporphyrin ferrochelatase: Ga0102493_11528.

[Riboflavin biosynthesis, plants and bacteria, GTP => riboflavin/FMN/FAD (module M00125, partly present)]
Step 1: GTP => 2,5-Diamino-6-(5-phospho-D-ribosylamino)pyrimidin-4(3H)-one. GTP + 4 H2O <=> Formate + 2,5-Diamino-6-(5-phospho-D-ribosylamino)pyrimidin-4(3H)-one + 2 Orthophosphate (R00425, EC 3.5.4.25). Catalysed by GTP cyclohydrolase II: Ga0102493_11754; 3,4-dihydroxy 2-butanone 4-phosphate synthase / GTP cyclohydrolase II: Ga0102493_112599.
Step 2: 2,5-Diamino-6-(5-phospho-D-ribosylamino)pyrimidin-4(3H)-one => 5-Amino-6-(5'-phosphoribosylamino)uracil. 2,5-Diamino-6-(5-phospho-D-ribosylamino)pyrimidin-4(3H)-one + H2O <=> 5-Amino-6-(5'-phosphoribosylamino)uracil + Ammonia (R03459, EC 3.5.4.26). Catalysed by diaminohydroxyphosphoribosylaminopyrimidine deaminase / 5-amino-6-(5-phosphoribosylamino)uracil reductase: Ga0102493_11445.
Step 3: 5-Amino-6-(5'-phosphoribosylamino)uracil => 5-Amino-6-(5'-phospho-D-ribitylamino)uracil. 5-Amino-6-(5'-phospho-D-ribitylamino)uracil + NADP+ <=> 5-Amino-6-(5'-phosphoribosylamino)uracil + NADPH + H+ (R03458, EC 1.1.1.193). Catalysed by diaminohydroxyphosphoribosylaminopyrimidine deaminase / 5-amino-6-(5-phosphoribosylamino)uracil reductase: Ga0102493_11445.
Step 4: 5-Amino-6-(5'-phospho-D-ribitylamino)uracil => 5-Amino-6-(1-D-ribitylamino)uracil. Reaction R07280. No gene is listed for this step.
Step 5: New starting compound: D-Ribulose 5-phosphate => L-3,4-Dihydroxybutan-2-one 4-phosphate. D-Ribulose 5-phosphate <=> L-3,4-Dihydroxybutan-2-one 4-phosphate + Formate (R07281, EC 4.1.99.12). Catalysed by 3,4-dihydroxy 2-butanone 4-phosphate synthase / GTP cyclohydrolase II: Ga0102493_112599.
Step 6: 5-Amino-6-(1-D-ribitylamino)uracil + L-3,4-Dihydroxybutan-2-one 4-phosphate => 6,7-Dimethyl-8-(D-ribityl)lumazine. 5-Amino-6-(1-D-ribitylamino)uracil + L-3,4-Dihydroxybutan-2-one 4-phosphate <=> 6,7-Dimethyl-8-(D-ribityl)lumazine + 2 H2O + Orthophosphate (R04457, EC 2.5.1.78). Catalysed by 6,7-dimethyl-8-ribityllumazine synthase: Ga0102493_112600.
Step 7: 6,7-Dimethyl-8-(D-ribityl)lumazine => Riboflavin. 2 6,7-Dimethyl-8-(D-ribityl)lumazine <=> Riboflavin + 5-Amino-6-(1-D-ribitylamino)uracil (R00066, EC 2.5.1.9). Catalysed by riboflavin synthase: Ga0102493_11446.
Step 8: Riboflavin => FMN. ATP + Riboflavin <=> ADP + FMN (R00549, EC 2.7.1.26). Catalysed by riboflavin kinase / FMN adenylyltransferase: Ga0102493_111050.
Step 9: FMN => FAD. ATP + FMN <=> Diphosphate + FAD (R00161, EC 2.7.7.2). Catalysed by riboflavin kinase / FMN adenylyltransferase: Ga0102493_111050.

[Pimeloyl-ACP biosynthesis, BioC-BioH pathway, malonyl-ACP => pimeloyl-ACP (module M00572, partly present)]
Step 1: Malonyl-[acyl-carrier protein] => Malonyl-[acp] methyl ester. Reaction R09543. No gene is listed for this step.
Step 2: Malonyl-[acp] methyl ester => 3-Ketoglutaryl-[acp] methyl ester. Malonyl-[acp] methyl ester + Malonyl-[acyl-carrier protein] <=> 3-Ketoglutaryl-[acp] methyl ester + CO2 + Acyl-carrier protein (R10115, EC 2.3.1.179). Catalysed by 3-oxoacyl-[acyl-carrier-protein] synthase II: Ga0102493_112866.
Step 3: 3-Ketoglutaryl-[acp] methyl ester => 3-Hydroxyglutaryl-[acp] methyl ester. 3-Ketoglutaryl-[acp] methyl ester + NADPH + H+ <=> 3-Hydroxyglutaryl-[acp] methyl ester + NADP+ (R10116, EC 1.1.1.100). Catalysed by 3-oxoacyl-[acyl-carrier protein] reductase: Ga0102493_111853, Ga0102493_112099, Ga0102493_112301, Ga0102493_112324.
Step 4: 3-Hydroxyglutaryl-[acp] methyl ester => Enoylglutaryl-[acp] methyl ester. 3-Hydroxyglutaryl-[acp] methyl ester <=> Enoylglutaryl-[acp] methyl ester + H2O (R10117, EC 4.2.1.59). Catalysed by 3-hydroxyacyl-[acyl-carrier-protein] dehydratase: Ga0102493_112905.
Step 5: Enoylglutaryl-[acp] methyl ester => Glutaryl-[acp] methyl ester. Enoylglutaryl-[acp] methyl ester + NADPH + H+ <=> Glutaryl-[acp] methyl ester + NADP+ (R10118, EC 1.3.1.10). Catalysed by enoyl-[acyl-carrier protein] reductase I: Ga0102493_111024.
Step 6: Glutaryl-[acp] methyl ester => 3-Ketopimeloyl-[acp] methyl ester. Glutaryl-[acp] methyl ester + Malonyl-[acyl-carrier protein] <=> 3-Ketopimeloyl-[acp] methyl ester + CO2 + Acyl-carrier protein (R10119, EC 2.3.1.179). Catalysed by 3-oxoacyl-[acyl-carrier-protein] synthase II: Ga0102493_112866.
Step 7: 3-Ketopimeloyl-[acp] methyl ester => 3-Hydroxypimeloyl-[acp] methyl ester. 3-Ketopimeloyl-[acp] methyl ester + NADPH + H+ <=> 3-Hydroxypimeloyl-[acp] methyl ester + NADP+ (R10120, EC 1.1.1.100). Catalysed by 3-oxoacyl-[acyl-carrier protein] reductase: Ga0102493_111853, Ga0102493_112099, Ga0102493_112301, Ga0102493_112324.
Step 8: 3-Hydroxypimeloyl-[acp] methyl ester => Enoylpimeloyl-[acp] methyl ester. 3-Hydroxypimeloyl-[acp] methyl ester <=> Enoylpimeloyl-[acp] methyl ester + H2O (R10121, EC 4.2.1.59). Catalysed by 3-hydroxyacyl-[acyl-carrier-protein] dehydratase: Ga0102493_112905.
Step 9: Enoylpimeloyl-[acp] methyl ester => Pimeloyl-[acyl-carrier protein] methyl ester. Enoylpimeloyl-[acp] methyl ester + NADPH + H+ <=> Pimeloyl-[acyl-carrier protein] methyl ester + NADP+ (R10122, EC 1.3.1.10). Catalysed by enoyl-[acyl-carrier protein] reductase I: Ga0102493_111024.
Step 10: Pimeloyl-[acyl-carrier protein] methyl ester => Pimeloyl-[acyl-carrier protein]. Reaction R09725. No gene is listed for this step.

[De novo pyrimidine biosynthesis, glutamine (+ PRPP) => UMP (module M00051, partly present)]
Step 1: L-Glutamine => Carbamoyl phosphate. 2 ATP + L-Glutamine + HCO3- + H2O <=> 2 ADP + Orthophosphate + L-Glutamate + Carbamoyl phosphate (R00575, EC 6.3.5.5). Catalysed by carbamoyl-phosphate synthase large subunit: Ga0102493_112611; carbamoyl-phosphate synthase small subunit: Ga0102493_112614.
Step 2: Carbamoyl phosphate => N-Carbamoyl-L-aspartate. Carbamoyl phosphate + L-Aspartate <=> Orthophosphate + N-Carbamoyl-L-aspartate (R01397, EC 2.1.3.2). Catalysed by aspartate carbamoyltransferase catalytic subunit: Ga0102493_11343.
Step 3: N-Carbamoyl-L-aspartate => (S)-Dihydroorotate. (S)-Dihydroorotate + H2O <=> N-Carbamoyl-L-aspartate (R01993, EC 3.5.2.3). Catalysed by dihydroorotase: Ga0102493_113064, Ga0102493_11342.
Step 4: (S)-Dihydroorotate => Orotate. (S)-Dihydroorotate + Quinone <=> Orotate + Hydroquinone (R01868, EC 1.3.5.2). Catalysed by dihydroorotate dehydrogenase: Ga0102493_11898.
Step 5: Orotate + 5-Phospho-alpha-D-ribose 1-diphosphate => Orotidine 5'-phosphate. Orotidine 5'-phosphate + Diphosphate <=> Orotate + 5-Phospho-alpha-D-ribose 1-diphosphate (R01870, EC 2.4.2.10). Catalysed by orotate phosphoribosyltransferase: Ga0102493_113090.
Step 6: Orotidine 5'-phosphate => UMP. Orotidine 5'-phosphate <=> UMP + CO2 (R00965, EC 4.1.1.23). Catalysed by orotidine-5'-phosphate decarboxylase: Ga0102493_112245.

[Ubiquinone biosynthesis, prokaryotes, chorismate (+ polyprenyl-PP) => ubiquinol (module M00117, partly present)]
Step 1: Chorismate <=> 4-Hydroxybenzoate. Reaction R01302. No gene is listed for this step.
Step 2: 4-Hydroxybenzoate + all-trans-Polyprenyl diphosphate => 4-Hydroxy-3-polyprenylbenzoate. all-trans-Polyprenyl diphosphate + 4-Hydroxybenzoate <=> 4-Hydroxy-3-polyprenylbenzoate + Diphosphate (R05000, EC 2.5.1.39). Catalysed by 4-hydroxybenzoate polyprenyltransferase: Ga0102493_113051.
Step 3: 4-Hydroxy-3-polyprenylbenzoate => 2-Polyprenylphenol. Reaction R04985. No gene is listed for this step.
Step 4: 2-Polyprenylphenol => 2-Polyprenyl-6-hydroxyphenol. Reaction R08768. No gene is listed for this step.
Step 5: 2-Polyprenyl-6-hydroxyphenol => 2-Polyprenyl-6-methoxyphenol. 2-Polyprenyl-6-hydroxyphenol + S-Adenosyl-L-methionine <=> 2-Polyprenyl-6-methoxyphenol + S-Adenosyl-L-homocysteine (R08769, EC 2.1.1.222). Catalysed by 2-polyprenyl-6-hydroxyphenyl methylase / 3-demethylubiquinone-9 3-methyltransferase: Ga0102493_111313.
Step 6: 2-Polyprenyl-6-methoxyphenol => 2-Methoxy-6-all-trans-polyprenyl-1,4-benzoquinol. 2-Polyprenyl-6-methoxyphenol + Oxygen <=> 2-Methoxy-6-all-trans-polyprenyl-1,4-benzoquinol + H2O (R12658, EC 1.14.13.-). Catalysed by 2-octaprenyl-6-methoxyphenol hydroxylase: Ga0102493_111953.
Step 7: 2-Methoxy-6-all-trans-polyprenyl-1,4-benzoquinol => 5-Methoxy-2-methyl-3-(all-trans-polyprenyl)benzene-1,4-diol. S-Adenosyl-L-methionine + 2-Methoxy-6-all-trans-polyprenyl-1,4-benzoquinol <=> S-Adenosyl-L-homocysteine + 5-Methoxy-2-methyl-3-(all-trans-polyprenyl)benzene-1,4-diol (R09737, EC 2.1.1.201). Catalysed by demethylmenaquinone methyltransferase / 2-methoxy-6-polyprenyl-1,4-benzoquinol methylase: Ga0102493_111460.
Step 8: 5-Methoxy-2-methyl-3-(all-trans-polyprenyl)benzene-1,4-diol => 3-Demethylubiquinol. 5-Methoxy-2-methyl-3-(all-trans-polyprenyl)benzene-1,4-diol + Reduced acceptor + Oxygen <=> 3-Demethylubiquinol + Acceptor + H2O (R12067, EC 1.14.99.60). Catalysed by 3-demethoxyubiquinol 3-hydroxylase: Ga0102493_11990.
Step 9: 3-Demethylubiquinol => Ubiquinol. S-Adenosyl-L-methionine + 3-Demethylubiquinol <=> S-Adenosyl-L-homocysteine + Ubiquinol (R12657, EC 2.1.1.64). Catalysed by 2-polyprenyl-6-hydroxyphenyl methylase / 3-demethylubiquinone-9 3-methyltransferase: Ga0102493_111313.

[Siroheme biosynthesis, glutamyl-tRNA => siroheme (module M00846, partly present)]
Step 1: L-Glutamyl-tRNA(Glu) => (S)-4-Amino-5-oxopentanoate. Reaction R04109. No gene is listed for this step.
Step 2: (S)-4-Amino-5-oxopentanoate => 5-Aminolevulinate. Reaction R02272. No gene is listed for this step.
Step 3: 5-Aminolevulinate => Porphobilinogen. Reaction R00036 (Ga0102493_11968), as in step 4 of module M00121.
Step 4: Porphobilinogen => Hydroxymethylbilane. Reaction R00084 (Ga0102493_111950), as in step 5 of module M00121.
Step 5: Hydroxymethylbilane => Uroporphyrinogen III. Reaction R03165 (Ga0102493_111951), as in step 6 of module M00121.
Step 6: Uroporphyrinogen III => Precorrin 2. 2 S-Adenosyl-L-methionine + Uroporphyrinogen III <=> 2 S-Adenosyl-L-homocysteine + Precorrin 2 (R03194, EC 2.1.1.107). Catalysed by uroporphyrin-III C-methyltransferase / precorrin-2 dehydrogenase / sirohydrochlorin ferrochelatase: Ga0102493_11117; uroporphyrin-III C-methyltransferase: Ga0102493_11174.
Step 7: Precorrin 2 => Sirohydrochlorin. Precorrin 2 + NAD+ <=> Sirohydrochlorin + NADH + H+ (R03947, EC 1.3.1.76). Catalysed by uroporphyrin-III C-methyltransferase / precorrin-2 dehydrogenase / sirohydrochlorin ferrochelatase: Ga0102493_11117.
Step 8: Sirohydrochlorin => Siroheme. Siroheme + 2 H+ <=> Fe2+ + Sirohydrochlorin (R02864, EC 4.99.1.4). Catalysed by uroporphyrin-III C-methyltransferase / precorrin-2 dehydrogenase / sirohydrochlorin ferrochelatase: Ga0102493_11117.

[NAD biosynthesis, tryptophan => quinolinate => NAD (module M00912, partly present)]
Step 1: L-Tryptophan => L-Formylkynurenine. L-Tryptophan + Oxygen <=> L-Formylkynurenine (R00678, EC 1.13.11.11). Catalysed by tryptophan 2,3-dioxygenase: Ga0102493_111207.
Step 2: L-Formylkynurenine => L-Kynurenine. L-Formylkynurenine + H2O <=> Formate + L-Kynurenine (R01959, EC 3.5.1.9). Catalysed by arylformamidase: Ga0102493_111208.
Step 3: L-Kynurenine => 3-Hydroxy-L-kynurenine. Reaction R01960. No gene is listed for this step.
Step 4: 3-Hydroxy-L-kynurenine => 3-Hydroxyanthranilate. 3-Hydroxy-L-kynurenine + H2O <=> 3-Hydroxyanthranilate + L-Alanine (R02668, EC 3.7.1.3). Catalysed by kynureninase: Ga0102493_111209.
Step 5: 3-Hydroxyanthranilate => 2-Amino-3-carboxymuconate semialdehyde. Reaction R02665. No gene is listed for this step.
Step 6: 2-Amino-3-carboxymuconate semialdehyde => Quinolinate. Quinolinate + H2O <=> 2-Amino-3-carboxymuconate semialdehyde (R04293). Non-enzymatic.
Step 7: Quinolinate => Nicotinate D-ribonucleotide. Reaction R03348 (Ga0102493_11868), as in step 3 of module M00115.
Step 8: Nicotinate D-ribonucleotide => Deamino-NAD+. Reaction R03005 (Ga0102493_11984), as in step 4 of module M00115.
Step 9: Deamino-NAD+ => NAD+. Reaction R00257 (Ga0102493_112107), as in step 5 of module M00115.

[Thiamine biosynthesis, prokaryotes, AIR (+ DXP/tyrosine) => TMP/TPP (module M00127, partly present)]
Step 1: Sulfur-carrier protein => Adenylyl-[sulfur-carrier protein]. Reaction R07459. No gene is listed for this step.
Step 2: Adenylyl-[sulfur-carrier protein] => Thiocarboxy-[sulfur-carrier protein]. Reaction R07461. No gene is listed for this step.
Step 3: New starting compound: L-Tyrosine => Iminoglycine. Reaction R10246. No gene is listed for this step.
Step 4: 1-Deoxy-D-xylulose 5-phosphate + Iminoglycine + Thiocarboxy-[sulfur-carrier protein] => 2-[(2R,5Z)-2-Carboxy-4-methylthiazol-5(2H)-ylidene]ethyl phosphate. 1-Deoxy-D-xylulose 5-phosphate + Iminoglycine + Thiocarboxy-[sulfur-carrier protein] <=> 2-[(2R,5Z)-2-Carboxy-4-methylthiazol-5(2H)-ylidene]ethyl phosphate + Sulfur-carrier protein + 2 H2O (R10247, EC 2.8.1.10). Catalysed by thiazole synthase: Ga0102493_11905.
Step 5: 2-[(2R,5Z)-2-Carboxy-4-methylthiazol-5(2H)-ylidene]ethyl phosphate => 2-(2-Carboxy-4-methylthiazol-5-yl)ethyl phosphate. Reaction R09977. No gene is listed for this step.
Step 6: New starting compound: Aminoimidazole ribotide => 4-Amino-2-methyl-5-(phosphooxymethyl)pyrimidine. Aminoimidazole ribotide + S-Adenosyl-L-methionine <=> 4-Amino-2-methyl-5-(phosphooxymethyl)pyrimidine + 5'-Deoxyadenosine + L-Methionine + Formate + CO (R03472, EC 4.1.99.17). Catalysed by phosphomethylpyrimidine synthase: Ga0102493_111671.
Step 7: 4-Amino-2-methyl-5-(phosphooxymethyl)pyrimidine => 4-Amino-5-hydroxymethyl-2-methylpyrimidine diphosphate. ATP + 4-Amino-2-methyl-5-(phosphooxymethyl)pyrimidine <=> ADP + 4-Amino-5-hydroxymethyl-2-methylpyrimidine diphosphate (R04509, EC 2.7.4.7). Catalysed by hydroxymethylpyrimidine/phosphomethylpyrimidine kinase: Ga0102493_111529.
Step 8: 4-Amino-5-hydroxymethyl-2-methylpyrimidine diphosphate + 2-(2-Carboxy-4-methylthiazol-5-yl)ethyl phosphate => Thiamin monophosphate. 4-Amino-5-hydroxymethyl-2-methylpyrimidine diphosphate + 2-(2-Carboxy-4-methylthiazol-5-yl)ethyl phosphate <=> Thiamin monophosphate + Diphosphate + CO2 (R10712, EC 2.5.1.3). Catalysed by thiamine-phosphate pyrophosphorylase: Ga0102493_112701, Ga0102493_11729.
Step 9: Thiamin monophosphate => Thiamin diphosphate. ATP + Thiamin monophosphate <=> ADP + Thiamin diphosphate (R00617, EC 2.7.4.16). Catalysed by thiamine-monophosphate kinase: Ga0102493_113112.

[Pyridoxal phosphate biosynthesis, erythrose-4P => pyridoxal-P (module M00124, partly present)]
Step 1: D-Erythrose 4-phosphate <=> 4-Phospho-D-erythronate. Reaction R01825. No gene is listed for this step.
Step 2: 4-Phospho-D-erythronate <=> 2-Oxo-3-hydroxy-4-phosphobutanoate. Reaction R04210. No gene is listed for this step.
Step 3: 2-Oxo-3-hydroxy-4-phosphobutanoate <=> O-Phospho-4-hydroxy-L-threonine. O-Phospho-4-hydroxy-L-threonine + 2-Oxoglutarate <=> 2-Oxo-3-hydroxy-4-phosphobutanoate + L-Glutamate (R05085, EC 2.6.1.52). Catalysed by phosphoserine aminotransferase: Ga0102493_11131.
Step 4: O-Phospho-4-hydroxy-L-threonine => 2-Amino-3-oxo-4-phosphonooxybutyrate. O-Phospho-4-hydroxy-L-threonine + NAD+ <=> 2-Amino-3-oxo-4-phosphonooxybutyrate + NADH + H+ (R05681, EC 1.1.1.262). Catalysed by 4-hydroxythreonine-4-phosphate dehydrogenase: Ga0102493_111997.
Step 5: 2-Amino-3-oxo-4-phosphonooxybutyrate => 3-Amino-2-oxopropyl phosphate. 2-Amino-3-oxo-4-phosphonooxybutyrate <=> 3-Amino-2-oxopropyl phosphate + CO2 (R07406, EC 1.1.1.262). Catalysed by 4-hydroxythreonine-4-phosphate dehydrogenase: Ga0102493_111997.
Step 6: 3-Amino-2-oxopropyl phosphate => Pyridoxine phosphate. 3-Amino-2-oxopropyl phosphate + 1-Deoxy-D-xylulose 5-phosphate <=> Pyridoxine phosphate + Orthophosphate + 2 H2O (R05838, EC 2.6.99.2). Catalysed by pyridoxine 5-phosphate synthase: Ga0102493_113091.
Step 7: Pyridoxine phosphate => Pyridoxal phosphate. Pyridoxine phosphate + Oxygen <=> Hydrogen peroxide + Pyridoxal phosphate (R00278, EC 1.4.3.5). Catalysed by pyridoxamine 5'-phosphate oxidase: Ga0102493_111027, Ga0102493_113042.

[C1-unit interconversion, prokaryotes (module M00140, partly present)]
Step 1: Tetrahydrofolate => 5,10-Methylenetetrahydrofolate. 5,10-Methylenetetrahydrofolate + Glycine + H2O <=> Tetrahydrofolate + L-Serine (R00945, EC 2.1.2.1). Catalysed by glycine hydroxymethyltransferase: Ga0102493_112622.
Step 2: 5,10-Methylenetetrahydrofolate <=> 5,10-Methenyltetrahydrofolate. 5,10-Methylenetetrahydrofolate + NADP+ <=> 5,10-Methenyltetrahydrofolate + NADPH (R01220, EC 1.5.1.5). Catalysed by methylenetetrahydrofolate dehydrogenase (NADP+) / methenyltetrahydrofolate cyclohydrolase: Ga0102493_11674.
Step 3: 5,10-Methenyltetrahydrofolate <=> 10-Formyltetrahydrofolate. 5,10-Methenyltetrahydrofolate + H2O <=> 10-Formyltetrahydrofolate + H+ (R01655, EC 3.5.4.9). Catalysed by methylenetetrahydrofolate dehydrogenase (NADP+) / methenyltetrahydrofolate cyclohydrolase: Ga0102493_11674.
Step 4: 10-Formyltetrahydrofolate => Tetrahydrofolate. Reaction R00943. No gene is listed for this step.

[Pantothenate biosynthesis, valine/L-aspartate => pantothenate (module M00119, partly present)]
Step 1: L-Valine <=> 3-Methyl-2-oxobutanoic acid. L-Valine + 2-Oxoglutarate <=> 3-Methyl-2-oxobutanoic acid + L-Glutamate (R01214, EC 2.6.1.42). Catalysed by branched-chain amino acid aminotransferase: Ga0102493_112117.
Step 2: 3-Methyl-2-oxobutanoic acid => 2-Dehydropantoate. 5,10-Methylenetetrahydrofolate + 3-Methyl-2-oxobutanoic acid + H2O <=> Tetrahydrofolate + 2-Dehydropantoate (R01226, EC 2.1.2.11). Catalysed by 3-methyl-2-oxobutanoate hydroxymethyltransferase: Ga0102493_112681.
Step 3: 2-Dehydropantoate => (R)-Pantoate. Reaction R02472. No gene is listed for this step.
Step 4: New starting compound: L-Aspartate => beta-Alanine. Reaction R00489. No gene is listed for this step.
Step 5: (R)-Pantoate + beta-Alanine => Pantothenate. ATP + (R)-Pantoate + beta-Alanine <=> AMP + Diphosphate + Pantothenate (R02473, EC 6.3.2.1). Catalysed by pantoate--beta-alanine ligase: Ga0102493_111143.

[Further reactions]
- Hydrogenobyrinate a,c diamide => Cob(II)yrinate a,c diamide. Hydrogenobyrinate a,c diamide + Cobalt ion + ATP + H2O <=> Cob(II)yrinate a,c diamide + Orthophosphate + ADP + H+ (R05227, EC 6.6.1.2). Catalysed by cobaltochelatase CobS: Ga0102493_113100; cobaltochelatase CobT: Ga0102493_112041.
- Demethylmenaquinol => Menaquinol. Demethylmenaquinol + S-Adenosyl-L-methionine <=> Menaquinol + S-Adenosyl-L-homocysteine (R09736, EC 2.1.1.163). Catalysed by demethylmenaquinone methyltransferase / 2-methoxy-6-polyprenyl-1,4-benzoquinol methylase: Ga0102493_111460.
- Cob(II)yrinate a,c diamide => Adenosyl cobyrinate a,c diamide. 2 ATP + 2 Cob(II)yrinate a,c diamide + [Reduced NADPH---hemoprotein reductase] <=> 2 Triphosphate + 2 Adenosyl cobyrinate a,c diamide + [Oxidized NADPH---hemoprotein reductase] (R12184, EC 2.5.1.17). Catalysed by cob(I)alamin adenosyltransferase: Ga0102493_111213.
- Coproporphyrin III => Fe-coproporphyrin III. Fe-coproporphyrin III + 2 H+ <=> Coproporphyrin III + Fe2+ (R11329, EC 4.99.1.9). Catalysed by protoporphyrin/coproporphyrin ferrochelatase: Ga0102493_11528.
- D-Fructose 6-phosphate => D-Mannose 6-phosphate. D-Mannose 6-phosphate <=> D-Fructose 6-phosphate (R00772, EC 5.3.1.8). Catalysed by mannose-6-phosphate isomerase: Ga0102493_11511.
- Glycine => 5-Aminolevulinate. Succinyl-CoA + Glycine <=> 5-Aminolevulinate + CoA + CO2 (R00830, EC 2.3.1.37). Catalysed by 5-aminolevulinate synthase: Ga0102493_111811, Ga0102493_112784.
- 6-(Hydroxymethyl)-7,8-dihydropterin => Dihydropteroate. 6-(Hydroxymethyl)-7,8-dihydropterin + 4-Aminobenzoate <=> Dihydropteroate + H2O (R03066, EC 2.5.1.15). Catalysed by dihydropteroate synthase: Ga0102493_1160.
- 6-Hydroxymethyl-7,8-dihydropterin diphosphate => Dihydropteroate. 6-Hydroxymethyl-7,8-dihydropterin diphosphate + 4-Aminobenzoate <=> Diphosphate + Dihydropteroate (R03067, EC 2.5.1.15). Catalysed by dihydropteroate synthase: Ga0102493_1160.
- Dihydropteroate => Dihydrofolate. ATP + Dihydropteroate + L-Glutamate <=> ADP + Orthophosphate + Dihydrofolate (R02237, EC 6.3.2.12, 6.3.2.17). Catalysed by dihydrofolate synthase / folylpolyglutamate synthase: Ga0102493_112238.
- Dihydrofolate <=> Tetrahydrofolate. Tetrahydrofolate + NAD+ <=> Dihydrofolate + NADH + H+ (R00936, EC 1.5.1.3). Catalysed by dihydrofolate reductase: Ga0102493_111051.
- Dihydrofolate <=> Tetrahydrofolate. Tetrahydrofolate + NADP+ <=> Dihydrofolate + NADPH + H+ (R00939, EC 1.5.1.3). Catalysed by dihydrofolate reductase: Ga0102493_111051.
- D-Glucose 1-phosphate => UDP-glucose. UTP + D-Glucose 1-phosphate <=> Diphosphate + UDP-glucose (R00289, EC 2.7.7.9). Catalysed by UTP--glucose-1-phosphate uridylyltransferase: Ga0102493_11803.
- UDP-glucose => UDP-glucuronate. UDP-glucose + H2O + 2 NAD+ <=> UDP-glucuronate + 2 NADH + 2 H+ (R00286, EC 1.1.1.22). Catalysed by UDPglucose 6-dehydrogenase: Ga0102493_11310.
- Thiamin monophosphate => Thiamine. Thiamin monophosphate + H2O <=> Thiamine + Orthophosphate (R02135, EC 3.1.3.1). Catalysed by alkaline phosphatase: Ga0102493_11752.
- Dethiobiotin => Biotin. Dethiobiotin + Sulfur donor + 2 S-Adenosyl-L-methionine + 2 e- + 2 H+ <=> Biotin + 2 L-Methionine + 2 5'-Deoxyadenosine (R01078, EC 2.8.1.6). Catalysed by biotin synthase: Ga0102493_112758.
- 7,8-Dihydroneopterin 3'-triphosphate => 7,8-Dihydroneopterin. 7,8-Dihydroneopterin 3'-triphosphate + 3 H2O <=> 7,8-Dihydroneopterin + 3 Orthophosphate (R04620, EC 3.1.3.1). Catalysed by alkaline phosphatase: Ga0102493_11752; alkaline phosphatase D: Ga0102493_1159, Ga0102493_11818.
- Chorismate => 4-Amino-4-deoxychorismate. Chorismate + L-Glutamine <=> 4-Amino-4-deoxychorismate + L-Glutamate (R01716, EC 2.6.1.85). Catalysed by para-aminobenzoate synthetase / 4-amino-4-deoxychorismate lyase: Ga0102493_11747.
- 4-Amino-4-deoxychorismate => 4-Aminobenzoate. 4-Amino-4-deoxychorismate <=> 4-Aminobenzoate + Pyruvate (R05553, EC 4.1.3.38). Catalysed by para-aminobenzoate synthetase / 4-amino-4-deoxychorismate lyase: Ga0102493_11747.
- Phylloquinone => Phylloquinol. Phylloquinone + NADH + H+ <=> Phylloquinol + NAD+ (R03816, EC 1.6.5.2). Catalysed by NAD(P)H dehydrogenase (quinone): Ga0102493_112627.
- Heme => Heme O. Heme + H2O + trans,trans-Farnesyl diphosphate <=> Heme O + Diphosphate (R07411, EC 2.5.1.141). Catalysed by heme o synthase: Ga0102493_113087.
- Heme O => Heme A. Heme O + H2O + 2 Acceptor <=> Heme A + 2 Reduced acceptor (R07412, EC 1.17.99.9). Catalysed by heme a synthase: Ga0102493_11907.
- GTP => 7,8-Dihydroneopterin 3'-triphosphate. GTP + H2O <=> 7,8-Dihydroneopterin 3'-triphosphate + Formate (R00424, EC 3.5.4.16). Catalysed by GTP cyclohydrolase IA: Ga0102493_112739.
- 4-Methyl-5-(2-phosphooxyethyl)thiazole + 4-Amino-5-hydroxymethyl-2-methylpyrimidine diphosphate => Thiamin monophosphate. 4-Amino-5-hydroxymethyl-2-methylpyrimidine diphosphate + 4-Methyl-5-(2-phosphooxyethyl)thiazole <=> Diphosphate + Thiamin monophosphate (R03223, EC 2.5.1.3). Catalysed by thiamine-phosphate pyrophosphorylase: Ga0102493_112701, Ga0102493_11729.
- Menaquinone => Menaquinol. Menaquinone + H+ + NADH <=> Menaquinol + NAD+ (R02964, EC 1.6.5.2). Catalysed by NAD(P)H dehydrogenase (quinone): Ga0102493_112627.
- NAD+ => NADP+. ATP + NAD+ <=> ADP + NADP+ (R00104, EC 2.7.1.23). Catalysed by NAD+ kinase: Ga0102493_112464.
- Dihydrofolate <=> Folate. Dihydrofolate + NAD+ <=> Folate + NADH + H+ (R02235, EC 1.5.1.3). Catalysed by dihydrofolate reductase: Ga0102493_111051.
- Folate => Tetrahydrofolate. Tetrahydrofolate + 2 NAD+ <=> Folate + 2 NADH + 2 H+ (R00937, EC 1.5.1.3). Catalysed by dihydrofolate reductase: Ga0102493_111051.
- Tetrahydrofolate <=> THF-L-glutamate. ATP + Tetrahydrofolate + L-Glutamate <=> ADP + Orthophosphate + THF-L-glutamate (R00942, EC 6.3.2.17). Catalysed by dihydrofolate synthase / folylpolyglutamate synthase: Ga0102493_112238.
- Folate => Tetrahydrofolate. Tetrahydrofolate + 2 NADP+ <=> Folate + 2 NADPH + 2 H+ (R00940, EC 1.5.1.3). Catalysed by dihydrofolate reductase: Ga0102493_111051.
- Dihydrofolate <=> Folate. Dihydrofolate + NADP+ <=> Folate + NADPH + H+ (R02236, EC 1.5.1.3). Catalysed by dihydrofolate reductase: Ga0102493_111051.
- UDP-glucuronate <=> UDP-D-galacturonate (R01385, EC 5.1.3.6). Catalysed by UDP-glucuronate 4-epimerase: Ga0102493_11992.
- Thiamine => 5-(2-Hydroxyethyl)-4-methylthiazole + 4-Amino-5-hydroxymethyl-2-methylpyrimidine. Thiamine + H2O <=> 4-Amino-5-hydroxymethyl-2-methylpyrimidine + 5-(2-Hydroxyethyl)-4-methylthiazole + H+ (R02133, EC 3.5.99.2). Catalysed by thiaminase (transcriptional activator TenA): Ga0102493_1121, Ga0102493_113150.
- 4-Amino-5-hydroxymethyl-2-methylpyrimidine => 4-Amino-2-methyl-5-(phosphooxymethyl)pyrimidine. ATP + 4-Amino-5-hydroxymethyl-2-methylpyrimidine <=> ADP + 4-Amino-2-methyl-5-(phosphooxymethyl)pyrimidine (R03471, EC 2.7.1.49). Catalysed by hydroxymethylpyrimidine/phosphomethylpyrimidine kinase: Ga0102493_111529.
- Enzyme N6-(dihydrolipoyl)lysine <=> Enzyme N6-(lipoyl)lysine. Enzyme N6-(dihydrolipoyl)lysine + NAD+ <=> Enzyme N6-(lipoyl)lysine + NADH + H+ (R07618, EC 1.8.1.4). Catalysed by dihydrolipoyl dehydrogenase: Ga0102493_112181, Ga0102493_112514.
- L-Methionine => S-Adenosyl-L-methionine. Orthophosphate + Diphosphate + S-Adenosyl-L-methionine <=> ATP + L-Methionine + H2O (R00177, EC 2.5.1.6). Catalysed by S-adenosylmethionine synthetase: Ga0102493_111274.
- Cob(I)alamin => Cobamide coenzyme. ATP + Cob(I)alamin <=> Triphosphate + Cobamide coenzyme (R01492, EC 2.5.1.17). Catalysed by cob(I)alamin adenosyltransferase: Ga0102493_111213.
- 3-(4-Hydroxyphenyl)pyruvate => Homogentisate. 3-(4-Hydroxyphenyl)pyruvate + Oxygen <=> Homogentisate + CO2 (R02521, EC 1.13.11.27). Catalysed by 4-hydroxyphenylpyruvate dioxygenase: Ga0102493_11475.
- L-Cysteine => [Enzyme]-S-sulfanylcysteine. [Enzyme]-cysteine + L-Cysteine <=> [Enzyme]-S-sulfanylcysteine + L-Alanine (R07460, EC 2.8.1.7). Catalysed by cysteine desulfurase: Ga0102493_1176, Ga0102493_1177.
- 7,8-Dihydrobiopterin => Tetrahydrobiopterin. Tetrahydrobiopterin + NADP+ <=> 7,8-Dihydrobiopterin + NADPH + H+ (R11765, EC 1.5.1.3). Catalysed by dihydrofolate reductase: Ga0102493_111051.
- THF-polyglutamate <=> THF-polyglutamate. ATP + THF-polyglutamate(n) + L-Glutamate <=> ADP + Orthophosphate + THF-polyglutamate(n+1) (R04241, EC 6.3.2.17). Catalysed by dihydrofolate synthase / folylpolyglutamate synthase: Ga0102493_112238.

[Other genes on the map]
- Ga0102493_11521: 7,8-dihydro-6-hydroxymethylpterin-pyrophosphokin ase [K00950; EC 2.7.6.3]

[Modules complete in this genome]
- Adenine ribonucleotide biosynthesis, IMP => ADP,ATP (M00049)
- Pyrimidine ribonucleotide biosynthesis, UMP => UDP/UTP,CDP/CTP (M00052)
- NAD biosynthesis, aspartate => quinolinate => NAD (M00115)
- Glutathione biosynthesis, glutamate => glutathione (M00118)
- Coenzyme A biosynthesis, pantothenate => CoA (M00120)
- Lipoic acid biosynthesis, plants and bacteria, octanoyl-ACP => dihydrolipoyl-E2/H (M00881)
- Molybdenum cofactor biosynthesis, GTP => molybdenum cofactor (M00880)
